# Cardiolipin Biosynthesis CL(i-14:0/a-13:0/18:2(9Z,11Z)/a-25:0)[rac] (PW573405)

Organism: Bos taurus
Category: Metabolic
Propagated by homology from PW363924

## Reactions among these elements
1. Dihydroxyacetone phosphate + NADH => Glycerol 3-phosphate + NAD; enzyme: Glycerol-3-phosphate dehydrogenase [NAD(+)], cytoplasmic (GPD1)
2. Isotetradecanoyl-CoA + Glycerol 3-phosphate => Coenzyme A + LysoPA(i-14:0/0:0); enzyme: Glycerol-3-phosphate acyltransferase
3. LysoPA(i-14:0/0:0) + Anteisotridecanoyl-CoA => PA(i-14:0/a-13:0) + Coenzyme A; enzyme: 1-Acyl-sn-glycerol-3-phosphate acyltransferase epsilon
4. Cytidine triphosphate + PA(i-14:0/a-13:0) => Pyrophosphate + CDP-DG(i-14:0/a-13:0); enzyme: Phosphatidate cytidylyltransferase 2
5. CDP-DG(i-14:0/a-13:0) + Glycerol 3-phosphate => PGP(i-14:0/a-13:0) + Cytidine monophosphate; enzyme: CDP-diacylglycerol--glycerol-3-phosphate 3-phosphatidyltransferase, mitochondrial

## Proteins
Glycerol-3-phosphate dehydrogenase [NAD(+)], cytoplasmic (GPD1, Q5EA88); Glycerol-3-phosphate dehydrogenase [NAD(+)], cytoplasmic (GPD1, Q2HJE6); Phosphatidate cytidylyltransferase 2 (CDS2, A0JNC1); CDP-diacylglycerol--glycerol-3-phosphate 3-phosphatidyltransferase, mitochondrial (PGS1, Q2KJ28); Glycerol-3-phosphate acyltransferase; 1-Acyl-sn-glycerol-3-phosphate acyltransferase epsilon; Phosphatidylglycerophosphatase and protein-tyrosine phosphatase 1; Cardiolipin synthase

## Genes in the diagram
GPAM, AGPAT4, PTPMT1, CRLS1

## Metabolites
Anteisotridecanoyl-CoA; CDP-DG(18:2(9Z,11Z)/a-25:0); CDP-DG(i-14:0/a-13:0); Coenzyme A; Cytidine monophosphate; Cytidine triphosphate; Dihydroxyacetone phosphate; Glycerol 3-phosphate; Hydrogen Ion; Isotetradecanoyl-CoA; LysoPA(i-14:0/0:0); NAD; NADH; PA(i-14:0/a-13:0); PG(16:0/16:0); PGP(i-14:0/a-13:0); Phosphate; Pyrophosphate; Water

## Description
Cardiolipin (CL) is an important component of the inner mitochondrial membrane where it constitutes about 20% of the total lipid composition. It is essential for the optimal function of numerous enzymes that are involved in mitochondrial energy metabolism (Wikipedia). Cardiolipin biosynthesis occurs mainly in the mitochondria, but there also exists an alternative synthesis route for CDP-diacylglycerol that takes place in the endoplasmic reticulum. This second route may supplement this pathway. All membrane-localized enzymes are coloured dark green in the image. First, dihydroxyacetone phosphate (or glycerone phosphate) from glycolysis is used by the cytosolic enzyme glycerol-3-phosphate dehydrogenase [NAD(+)] to synthesize sn-glycerol 3-phosphate. Second, the mitochondrial outer membrane enzyme glycerol-3-phosphate acyltransferase esterifies an acyl-group to the sn-1 position of sn-glycerol 3-phosphate to form 1-acyl-sn-glycerol 3-phosphate (lysophosphatidic acid or LPA). Third, the enzyme 1-acyl-sn-glycerol-3-phosphate acyltransferase converts LPA into phosphatidic acid (PA or 1,2-diacyl-sn-glycerol 3-phosphate) by esterifying an acyl-group to the sn-2 position of the glycerol backbone. PA is then transferred to the inner mitochondrial membrane to continue cardiolipin synthesis. Fourth, magnesium-dependent phosphatidate cytidylyltransferase catalyzes the conversion of PA into CDP-diacylglycerol. Fifth, CDP-diacylglycerol--glycerol-3-phosphate 3-phosphatidyltransferase synthesizes phosphatidylglycerophosphate (PGP). Sixth, phosphatidylglycerophosphatase and protein-tyrosine phosphatase dephosphorylates PGP to form phosphatidylglycerol (PG). Last, cardiolipin synthase catalyzes the synthesis of cardiolipin by transferring a phosphatidyl group from a second CDP-diacylglycerol to PG. It requires a divalent metal cation cofactor.